Exchange and demand reactions in an organism or community that the file does not name
Subsystem of P1_B6 (Mvgnu/glyclact), a genome-scale metabolic model of an organism or community that the file does not name. It holds 430 reactions.

Boundary reactions, extracellular space, both ways: (R)-Propane-1,2-diol; (S)-Propane-1,2-diol; 1,4-alpha-D-glucan; 1,5-Diaminopentane; 2',3'-Cyclic AMP; 2',3'-Cyclic CMP; 2',3'-Cyclic GMP; 2',3'-Cyclic UMP; 2,3-diaminopropionate; 2,5-diketo-D-gluconate; Meso-2,6-Diaminoheptanedioate; 2-Aminoethylphosphonate; 2-Dehydro-3-deoxy-D-gluconate; 2-Dehydro-D-gluconate; 2 Hydroxymethyl phenol; N 2 methyl 3 5 dinitrophenyl 4 methyl 3 5 dinitroaniline; 2-Oxobutanoate; D-Glycerate 2-phosphate; 2-Phosphoglycolate; 3,4-Dihydroxybenzoate; 3,4-Dihydroxyphenylacetaldehyde; N N bis 3 5 dinitrotolyl amine; 3 AMP; 3 CMP; Guanosine 3 phosphate; 3-hydroxycinnamic acid; 3 Hydroxyphenylacetic acid C8H8O3; 3-(3-hydroxy-phenyl)propionate; 3-Methylbutanoic acid; 3-Phospho-D-glycerate; 3 UMP; 4-Aminobutanoate; 4-Hydroxy-benzyl alcohol; 4-Hydroxybenzaldehyde; 4-Hydroxybenzoate; 4-Hydroxyphenylacetaldehyde; 4-Hydroxyphenylacetate; 4-Hydroxy-L-threonine; 5-Dehydro-D-gluconate; 5-Methylthio-5-deoxy-D-ribulose 1-phosphate; 5-Methylthio-D-ribose; 6 Aminopenicillanic acid; L-alanine-D-glutamate-meso-2,6-diaminoheptanedioate-D-alanine; L-alanine-D-glutamate-meso-2,6-diaminoheptanedioate; L-alanine-D-glutamate; L-alanine-L-glutamate; L-Cysteate; 3 Hydroxy 4Z decenic acid; 4-aminobenzoate-glutamate; Acetate; Acetoacetate; Acetaldehyde; N-Acetyl-D-galactosamine 1-phosphate; N-Acetyl-D-galactosamine; N-Acetyl-D-glucosamine 1-phosphate; N-Acetyl-D-glucosamine; N-Acetyl-D-mannosamine; N-Acetylmuramate; N-Acetylneuraminate; Cis-Aconitate; O-Acetyl-L-serine; R Acetoin; Acetamide; Adenine; Adenosine; Silver; Agmatine; 2-Oxoglutarate; Beta-Alanine; Ala L asp L; Ala L glu L; Ala-L-Thr-L; D-Alanine; L-Alanine; Ala-Gln; Ala-His; Ala-Leu; D-Alanyl-D-alanine; L-alanylglycine; D-Allose; Allantoin; AMP; N-Acetyl-D-glucosamine(anhydrous)N-Acetylmuramic acid; Ampicillin; D Arabinose; L-Arabinose; Arbutin 6-phosphate; Arbutin; L-Arginine; L-Ascorbate; L-Asparagine; Arsenite; Arsenate; L-Aspartate; R R 2 3 Butanediol; Biotin; Butanol; Butyrate (n-C4:0); Butanesulfonate; Benzoate; Benzaldehyde; Benzyl alcohol; Calcium; Cadmium; Cellobiose; Cys Gly; Choline; Choline sulfate; Chorismate; Chsterol c; N,N'-diacetylchitobiose; Trans-Cinnamate; Citrate; Chloride; Chloramphenicol; Carboxymycobactin T (R=8 carbon, final carbon is carboxyl group); CMP; CO2; Co2+; L-Carnitine; Chromate; Cytosine; Crotonobetaine; Copper; Cu+; Hydrogen cyanide; D-Cysteine; L-Cysteine; Cytidine; Deoxyadenosine; DAMP; Decanoate (n-C10:0); DCMP; Deoxycytidine; Dodecanoate (n-C12:0); DGMP; Deoxyguanosine; DIMP C10H12N4O7P; Deoxyinosine; Dimethyl sulfide; Dimethyl sulfoxide; Dopamine; Doxorubicin; Deoxyribose; DTMP; DUMP; Deoxyuridine; 1-deoxy-D-xylulose; D-Xylonate; Enterochelin.

Boundary reactions, extracellular space, both ways: Ethanolamine; Ethanesulfonate; Ethanol; D-Fructose 6-phosphate; Flavin adenine dinucleotide oxidized; Formaldehyde; Iron(III) chelated carboxymycobactin T (R=8 carbon, final carbon is carboxyl group); Fe2+; Iron (Fe3+); Fe(III)dicitrate; 2-3-dihydroxybenzoylserine trimer-Fe-III; Ferric 2,3-dihydroxybenzoylserine; Ferrypyoverdine P putida KT2440 specific; Fe-enterobactin; Generic ferrioxamine-Fe-III; Ferroxamine minus Fe(3); FMN C17H19N4O9P; Formate; N-Formimidoyl-L-glutamate; Formamide; D-Fructose; Fructoselysine; D-Fructuronate; L-Fucose; Fumarate; Fusidic acid; D-Glucose 1-phosphate; Sn-Glycero-3-phosphocholine; Sn-Glycero-3-phosphoethanolamine; Glycerophosphoglycerol; Sn-Glycero-3-phospho-1-inositol; Glycerophosphoserine; D-Glucose 6-phosphate; Alpha-D-Galactose 1-phosphate; Beta D-Galactose; D-Galactose; D Galactosamine C6H13NO5; D-Galactarate; D-Galactonate; L-Galactonate; Galactitol; D-Galacturonate; D-Glucosamine 6-phosphate; D-Glucosamine; Gamma-butyrobetaine; GDP; D-Glucose; Alpha D-glucose; D Gluconate; D-Gluconate; D-Glucarate; D-Glucuronate 1-phosphate; D-Glucuronate; L-Glutamine; L-Glutamate; Gly asn L; Gly asp L; Gly-Cys; Glycine; Gly-Gln; Gly glu L; Gly-Leu; Gly-Met; Gly-Phe; Gly pro L C7H12N2O3; Gly-Tyr; D-Glyceraldehyde; Glycine betaine; Glycerol 2-phosphate; Glycerol 3-phosphate; (R)-Glycerate; Glycerol; Glycolate; Glycylglycine; Glycine-glycine-glutamine tripeptide; GMP; Guanosine; Reduced glutathione; GTP; Guanine; L-gulonate; Hydrogen; Hydrogen peroxide; H2O; Hydrogen sulfide; H+; Hydroxylamine; Hexadecanoate (n-C16:0); Hexadecenoate (n-C16:1); Mercury charged 2; 3-[(3aS,4S,5R,7aS)-5-hydroxy-7a-methyl-1-oxo-octahydro-1H-indene-4-carboxylate; L-Histidine; L-Homoserine; Hydroquinone; Hexanoate (n-C6:0); Hypoxanthine; Isobutyrate; Isocitrate; Indole 3 acetaldehyde; L-Idonate; L-Isoleucine; IMP; Indole; Myo-Inositol; Inosine; Isethionic acid; Iron bound extracellular staphyloferrin B; Potassium; D-Lactate; L-Lactate; Lactose; L-Leucine; Leucylleucine; Lipoate; L-Lysine; Lysine-glutamine-glycine tripeptide; L-Lyxose; 4-methylphenol; M-Xylene; D-Malate; L-Malate; Maltose; Maltoheptaose; Maltohexaose; Maltopentaose; Maltotriose; Maltotetraose; D-Mannose 1-phosphate; D-Mannose 6-phosphate; D-Mannose; 2(alpha-D-Mannosyl)-D-glycerate; Melibiose; Methanol; Met L ala L C8H16N2O3S; D-Methionine; L-Methionine; 1-O-methyl-Beta-D-glucuronate; L methionine R oxide; L Methionine S oxide; L-methionine-R-sulfoxide; L-Methionine Sulfoxide; Magnesium; S-Methyl-L-methionine; Manganese; D-Mannitol 1-phosphate; D-Mannitol; Molybdate; Methanesulfonate; (2R,4S)-2-methyl-2,3,3,4-tetrahydroxytetrahydrofuran; Nitrogen.

Boundary reactions, extracellular space, both ways: Nitrous oxide; Sodium; Nicotinate; Ammonium; Nickel; NMN; Nitrite; Nitrate; Nitric oxide; Novobiocin; O2; Superoxide anion; Oxaloacetate; Octadecanoate (n-C18:0); Octadecenoate (n-C18:1); Octanoate (n-C8:0); Ornithine; Orotate; Oxalate; P-methyltoluene; Phenylacetic acid; Phenylacetaldehyde; Phenethylamine; Penicillin G C16H18N2O4S; Phosphoenolpyruvate; L-Phenylalanine; Protoheme; Phosphate; Pimelate; (R)-Pantothenate; Propionate (n-C3:0); Propanal; Propanoyl phosphate; Phosphonate; 1-Propanol; Phenylpropanoate; Phosphonate; L-Proline; L-Prolinylglycine; O-Phospho-L-serine; Pseudouridine; Pentanoate; Putrescine; Pyridoxamine; Pyridoxal; Pyridoxine; Pyoverdine P putida specific; Pyruvate; Quinate; Alpha-D-Ribose 5-phosphate; Raffinose; Ribitol; D-Ribose; L-Rhamnose; N Ribosylnicotinamide; Sulfur; Salmochelin-S4; Salmochelin-S4-Fe-III; Salicin; D-Sorbitol; Selenate; D-Serine; L-Serine; Serine-glutamine-glycine tripeptide; Siroheme; Shikimate; Selenite; Sulfite; Sulfate; Spermidine; Staphyloferrin B; Succinate; Sucrose; Sulfoacetate; D-Tagatose; D-tartrate; L-tartrate; Taurine; Tricarballylate; Thiocyanate; Tetrathionate; Thiamin; L-Threonine; L-Threonine O-3-phosphate; Thymine; Thymidine; Trimethylamine; Trimethylamine N-oxide; 2 4 6 Trinitrotoluene; Toluene; Trehalose; L-Tryptophan; Thiosulfate; Tetradecanoate (n-C14:0); Tetradecenoate (n-C14:1); Trithionate; Tetracycline; Tyramine; L-Tyrosine; Phosphotyrosine; UDP-N-acetyl-3-O-(1-carboxyvinyl)-D-glucosamine; UDP-N-acetyl-D-glucosamine; Undecaprenyl phosphate; UDP-N-acetyl-D-galactosamine; UDPglucose; UDPgalactose; UDP-D-glucuronate; UMP; Uracil; Urate; Urea; Uridine; L-Valine; Vanillin; Vanillate; Xanthine; Xanthosine 5'-phosphate; Xanthosine; D-Xylose; L-Xylulose; Zinc.

Boundary reactions, cytosol, leaves the system: 2-Octaprenyl-6-hydroxyphenol; P-Cresol; 4-Hydroxy-benzyl alcohol; 5'-deoxyribose; Aminoacetaldehyde; S-Adenosyl-4-methylthio-2-oxobutanoate; Heme O C49H56FeN4O5; Lipoate (protein bound); Siroheme.